AGORA 1.03 Rothia dentocariosa ATCC 17931: Miscellaneous
Organism: Rothia dentocariosa ATCC 17931
3 reactions and 3 genes.

- carbon dioxide + Water <=> proton + Bicarbonate in the cytosol. Carboxylic Acid Dissociation, encoded by g.3274.peg.2070 or g.3274.peg.20.
- Water + triphosphate(5-) => proton + hydrogenphosphate + Diphosphate in the cytosol. Inorganic Triphosphatase (EC 3.6.1.25), no gene assigned.
- Hydrogen peroxide + methanol => formaldehyde + 2 Water in the cytosol. Peroxidase (Multiple Substrates) (EC 1.11.1.21, 1.11.1.6, 1.11.1.7), encoded by g.3274.peg.1400.